Pinene, camphor and geraniol degradation - Vibrio sp. BS-M-Sm-2
KEGG pathway vibr00907
Organism: Vibrio sp. BS-M-Sm-2
The steps and any description are KEGG's general ones. This genome's genes are matched to them by orthology.
Only part of this genome's gene assignments is listed here.
Class: Metabolism > Metabolism of terpenoids and polyketides

Reactions
* 7-Methyl-3-oxo-6-octenoyl-CoA => 5-Methylhex-4-enoyl-CoA. 7-Methyl-3-oxo-6-octenoyl-CoA + CoA <=> 5-Methylhex-4-enoyl-CoA + Acetyl-CoA (R08091, EC 2.3.1.16). Catalysed by acetyl-CoA acyltransferase: fadI (ACJ3Y0_04085), fadA (ACJ3Y0_08350).
* (2E)-5-Methylhexa-2,4-dienoyl-CoA => 3-Hydroxy-5-methylhex-4-enoyl-CoA. (2E)-5-Methylhexa-2,4-dienoyl-CoA + H2O <=> 3-Hydroxy-5-methylhex-4-enoyl-CoA (R08093, EC 4.2.1.17). Catalysed by 3-hydroxyacyl-CoA dehydrogenase / enoyl-CoA hydratase / 3-hydroxybutyryl-CoA epimerase: fadJ (ACJ3Y0_04080).
* 3-Hydroxy-5-methylhex-4-enoyl-CoA => 5-Methyl-3-oxo-4-hexenoyl-CoA. 3-Hydroxy-5-methylhex-4-enoyl-CoA + NAD+ <=> 5-Methyl-3-oxo-4-hexenoyl-CoA + NADH + H+ (R08094, EC 1.1.1.35). Catalysed by 3-hydroxyacyl-CoA dehydrogenase / enoyl-CoA hydratase / 3-hydroxybutyryl-CoA epimerase: fadJ.
* 5-Methyl-3-oxo-4-hexenoyl-CoA => 3-Methylcrotonyl-CoA. 5-Methyl-3-oxo-4-hexenoyl-CoA + CoA <=> 3-Methylcrotonyl-CoA + Acetyl-CoA (R08095, EC 2.3.1.16). Catalysed by acetyl-CoA acyltransferase: fadI, fadA.
* cis-2-Methyl-5-isopropylhexa-2,5-dienoyl-CoA => 3-Hydroxy-2,6-dimethyl-5-methylene-heptanoyl-CoA. cis-2-Methyl-5-isopropylhexa-2,5-dienoyl-CoA + H2O <=> 3-Hydroxy-2,6-dimethyl-5-methylene-heptanoyl-CoA (R06411, EC 4.2.1.17). Catalysed by 3-hydroxyacyl-CoA dehydrogenase / enoyl-CoA hydratase / 3-hydroxybutyryl-CoA epimerase: fadJ.
* trans-2-Methyl-5-isopropylhexa-2,5-dienoyl-CoA => 3-Hydroxy-2,6-dimethyl-5-methylene-heptanoyl-CoA. trans-2-Methyl-5-isopropylhexa-2,5-dienoyl-CoA + H2O <=> 3-Hydroxy-2,6-dimethyl-5-methylene-heptanoyl-CoA (R06412, EC 4.2.1.17). Catalysed by 3-hydroxyacyl-CoA dehydrogenase / enoyl-CoA hydratase / 3-hydroxybutyryl-CoA epimerase: fadJ.
